One subsystem of 1262788.0 (lanl/friendlyNets), a genome-scale metabolic model of Clostridium sp. CAG:269: 30 reactions and 11 genes.
The model file names no subsystems; reactions are grouped by the subsystem or pathway that their identifiers have in BiGG, VMH, KEGG or MetaCyc, so a group may be only a fragment of its pathway.

- (R)-3-Hydroxyoctanoyl-[acyl-carrier protein] <=> (2E)-Octenoyl-[acp] + H2O in the cytosol. (3R)-3-Hydroxybutanoyl-[acyl-carrier-protein] hydro-lyase (EC 2.3.1.85, 2.3.1.86, 4.2.1.58), encoded by CDE54068.1.
- NADH + H+ + (2E)-Octenoyl-[acp] => Octanoyl-ACP + NAD in the cytosol. Octanoyl-[acyl-carrier protein]:malonyl-CoA C-acyltransferase(decarboxylating, oxoacyl- and enoyl-reducing) (EC 1.3.1.9, 2.3.1.86), encoded by CDE54072.1.
- Octanoyl-ACP + Malonyl-acyl-carrierprotein- => CO2 + 3-oxodecanoyl-acp + ACP in the cytosol. Octanoyl-[acyl-carrier protein]:malonyl-[acyl-carrier-protein] C-acyltransferase (decarboxylating) (EC 2.3.1.179, 2.3.1.180, 2.3.1.41), encoded by CDE54064.1.
- (R)-3-Hydroxydecanoyl-[acyl-carrier protein] + NADP <=> 3-oxodecanoyl-acp + NADPH + H+ in the cytosol. (3R)-3-Hydroxydecanoyl-[acyl-carrier-protein]:NADP+ oxidoreductase (EC 1.1.1.100, 2.3.1.85, 2.3.1.86), encoded by CDE54063.1.
- H+ + Malonyl-CoA + ACP <=> CoA + Malonyl-acyl-carrierprotein- in the cytosol. Malonyl-CoA:[acyl-carrier-protein] S-malonyltransferase (EC 2.3.1.39, 2.3.1.85, 2.3.1.86), encoded by CDE54062.1 or CDE56472.1.
- Butyryl-ACP + Malonyl-acyl-carrierprotein- => CO2 + 3-Oxohexanoyl-[acp] + ACP in the cytosol. butyryl-[acyl-carrier protein]:malonyl-[acyl-carrier-protein] C-acyltransferase (decarboxylating) (EC 2.3.1.179, 2.3.1.180, 2.3.1.41), encoded by CDE54064.1.
- D-3-Hydroxyhexanoyl-[acp] + NADP <=> NADPH + 3-Oxohexanoyl-[acp] in the cytosol. (3R)-3-Hydroxyhexanoyl-[acyl-carrier-protein]:NADP+ oxidoreductase (EC 1.1.1.100, 2.3.1.85, 2.3.1.86), encoded by CDE54063.1.
- Acetyl-CoA + ACP <=> CoA + Acetyl-ACP in the cytosol. acetyl-CoA:[acyl-carrier-protein] S-acetyltransferase (EC 2.3.1.179, 2.3.1.180, 2.3.1.38), encoded by CDE56472.1.
- Acetyl-ACP + Malonyl-acyl-carrierprotein- => Acetoacetyl-ACP + CO2 + ACP in the cytosol. Acyl-[acyl-carrier-protein]:malonyl-[acyl-carrier-protein] C-acyltransferase (decarboxylating) (EC 2.3.1.179, 2.3.1.180, 2.3.1.41), encoded by CDE54064.1.
- NADP + (R)-3-Hydroxybutanoyl-[acyl-carrier protein] <=> NADPH + Acetoacetyl-ACP in the cytosol. (3R)-3-Hydroxybutanoyl-[acyl-carrier protein]:NADP+ oxidoreductase (EC 1.1.1.100, 2.3.1.85, 2.3.1.86), encoded by CDE54063.1.
- Hexanoyl-ACP + H+ + Malonyl-acyl-carrierprotein- => 3-oxooctanoyl-acp + CO2 + ACP in the cytosol. hexanoyl-[acyl-carrier protein]:malonyl-[acyl-carrier-protein] C-acyltransferase (decarboxylating) (EC 2.3.1.179, 2.3.1.180, 2.3.1.41), encoded by CDE54064.1.
- NADP + (R)-3-Hydroxyoctanoyl-[acyl-carrier protein] <=> NADPH + H+ + 3-oxooctanoyl-acp in the cytosol. (3R)-3-Hydroxyoctanoyl-[acyl-carrier-protein]:NADP+ oxidoreductase (EC 1.1.1.100, 2.3.1.85, 2.3.1.86), encoded by CDE54063.1.
- Decanoyl-ACP + Malonyl-acyl-carrierprotein- => 3-oxododecanoyl-acp + CO2 + ACP in the cytosol. Decanoyl-[acyl-carrier protein]:malonyl-[acyl-carrier-protein] C-acyltransferase (decarboxylating) (EC 2.3.1.179, 2.3.1.180, 2.3.1.41), encoded by CDE54064.1.
- D-3-Hydroxydodecanoyl-[acp] + NADP <=> NADPH + 3-oxododecanoyl-acp in the cytosol. (3R)-3-Hydroxydodecanoyl-[acyl-carrier-protein]:NADP+ oxidoreductase (EC 1.1.1.100, 2.3.1.85, 2.3.1.86), encoded by CDE54063.1.
- Dodecanoyl-ACP + Malonyl-acyl-carrierprotein- => 3-oxotetradecanoyl-acp + CO2 + ACP in the cytosol. dodecanoyl-[acyl-carrier-protein]:malonyl-[acyl-carrier-protein] C-acyltransferase (decarboxylating) (EC 2.3.1.179, 2.3.1.180, 2.3.1.41), encoded by CDE54064.1.
- NADP + HMA <=> NADPH + 3-oxotetradecanoyl-acp in the cytosol. (3R)-3-Hydroxytetradecanoyl-[acyl-carrier-protein]:NADP+ oxidoreductase (EC 1.1.1.100, 2.3.1.85, 2.3.1.86), encoded by CDE54063.1.
- Myristoyl-ACP + Malonyl-acyl-carrierprotein- => CO2 + 3-oxohexadecanoyl-acp + ACP in the cytosol. Tetradecanoyl-[acyl-carrier protein]:malonyl-[acyl-carrier-protein] C-acyltransferase (decarboxylating) (EC 2.3.1.179, 2.3.1.180, 2.3.1.41), encoded by CDE54064.1.
- R-3-hydroxypalmitoyl-acyl-carrierprotein- + NADP <=> 3-oxohexadecanoyl-acp + NADPH in the cytosol. (3R)-3-Hydroxypalmitoyl-[acyl-carrier-protein]:NADP+ oxidoreductase (EC 1.1.1.100, 2.3.1.85, 2.3.1.86), encoded by CDE54063.1.
- (R)-3-Hydroxybutanoyl-[acyl-carrier protein] <=> But-2-enoyl-[acyl-carrier protein] + H2O in the cytosol. (3R)-3-Hydroxybutanoyl-[acyl-carrier-protein] hydro-lyase (EC 4.2.1.58), encoded by CDE54068.1.
- NADH + 2 H+ + But-2-enoyl-[acyl-carrier protein] => NAD + Butyryl-ACP in the cytosol. Butyryl-[acyl-carrier protein]:malonyl-CoA C-acyltransferase(decarboxylating, oxoacyl- and enoyl-reducing) (EC 1.3.1.9, 2.3.1.86), encoded by CDE54072.1.
- HMA <=> (2E)-Tetradecenoyl-[acp] + H2O in the cytosol. (3R)-3-Hydroxypalmitoyl-[acyl-carrier-protein] hydro-lyase (EC 2.3.1.85, 2.3.1.86, 4.2.1.59), encoded by CDE54068.1.
- NADH + 2 H+ + (2E)-Tetradecenoyl-[acp] => NAD + Myristoyl-ACP in the cytosol. Tetradecanoyl-[acyl-carrier protein]:malonyl-CoA C-acyltransferase(decarboxylating, oxoacyl- and enoyl-reducing) (EC 1.3.1.9, 2.3.1.86), encoded by CDE54072.1.
- (2E)-Decenoyl-[acp] + NADH + 2 H+ => NAD + Decanoyl-ACP in the cytosol. Decanoyl-[acyl-carrier protein]:malonyl-CoA C-acyltransferase(decarboxylating, oxoacyl- and enoyl-reducing) (EC 1.3.1.9, 2.3.1.86), encoded by CDE54072.1.
- D-3-Hydroxyhexanoyl-[acp] <=> (2E)-Hexenoyl-[acp] + H2O in the cytosol. (3R)-3-Hydroxybutanoyl-[acyl-carrier-protein] hydro-lyase (EC 2.3.1.85, 2.3.1.86, 4.2.1.58), encoded by CDE54068.1.
- NADH + H+ + (2E)-Hexenoyl-[acp] => NAD + Hexanoyl-ACP in the cytosol. Hexanoyl-[acyl-carrier protein]:malonyl-CoA C-acyltransferase(decarboxylating, oxoacyl- and enoyl-reducing) (EC 1.3.1.9, 2.3.1.86), encoded by CDE54072.1.
- ATP + CoA + Palmitate => Palmitoyl-CoA + PPi + AMP + H+ in the cytosol. Palmitate:CoA ligase (AMP-forming) (EC 6.2.1.3), encoded by CDE54401.1 or CDE54060.1 or CDE54633.1.
- D-3-Hydroxydodecanoyl-[acp] <=> H2O + (2E)-Dodecenoyl-[acp] in the cytosol. (3R)-3-Hydroxybutanoyl-[acyl-carrier-protein] hydro-lyase (EC 2.3.1.85, 2.3.1.86, 4.2.1.58), encoded by CDE54068.1.
- (2E)-Dodecenoyl-[acp] + NADH + 2 H+ => Dodecanoyl-ACP + NAD in the cytosol. Dodecanoyl-[acyl-carrier protein]:malonyl-CoA C-acyltransferase(decarboxylating, oxoacyl- and enoyl-reducing) (EC 1.3.1.9, 2.3.1.86), encoded by CDE54072.1.
- ATP + Acetyl-CoA + H2CO3 => ADP + Phosphate + H+ + Malonyl-CoA in the cytosol. Acetyl-CoA:carbon-dioxide ligase (ADP-forming) (EC 6.4.1.2), encoded by CDE54070.1 or CDE54071.1.
- (2E)-Hexadecenoyl-[acp] + NADH + H+ => NAD + hexadecanoyl-acp in the cytosol. Hexadecanoyl-[acyl-carrier protein]:malonyl-CoA C-acyltransferase(decarboxylating, oxoacyl- and enoyl-reducing) (EC 1.3.1.9, 2.3.1.86), encoded by CDE54072.1.

Subsystem: Fatty acid biosynthesis